Organism: Bos taurus
Category: Metabolite Pathway / Metabolic
Propagated by homology from SMP0018708

## Description
A triglyceride (TG, triacylglycerol, TAG, or triacylglyceride) is an ester derived from glycerol and three fatty acids. Triglycerides are the main constituents of body fat in humans and other animals, as well as vegetable fat. They are also present in the blood to enable the bidirectional transference of adipose fat and blood glucose from the liver, and are a major component of human skin oils. (Wikipedia) De novo biosynthesis of triglycerides is also known as the phosphatidic acid pathway, and it is mainly associated with the liver and adipose tissue. All membrane-localized enzymes are coloured dark green in the image. First, dihydroxyacetone phosphate (or glycerone phosphate) from glycolysis is used by the cytosolic enzyme glycerol-3-phosphate dehydrogenase [NAD(+)] to synthesize sn-glycerol 3-phosphate. Second, the mitochondrial outer membrane enzyme glycerol-3-phosphate acyltransferase esterifies an acyl-group to the sn-1 position of sn-glycerol 3-phosphate to form 1-acyl-sn-glycerol 3-phosphate (lysophosphatidic acid or LPA). The next three steps are localized to the endoplasmic reticulum membrane. The enzyme 1-acyl-sn-glycerol-3-phosphate acyltransferase converts LPA into phosphatidic acid (1,2-diacyl-sn-glycerol 3-phosphate) by esterifying an acyl-group to the sn-2 position of the glycerol backbone. Next, magnesium-dependent phosphatidate phosphatase catalyzes the conversion of phosphatidic acid into diacylglycerol. Last, the enzyme diacylglycerol O-acyltransferase synthesizes triacylglycerol from diacylglycerol and a fatty acyl-CoA.

## Proteins
Glycerol-3-phosphate dehydrogenase [NAD(+)], cytoplasmic (GPD1, Q5EA88)

## Metabolites
Coenzyme A; DG(18:0/22:5(4Z,7Z,10Z,13Z,16Z)/0:0); Dihydroxyacetone phosphate; Glycerol 3-phosphate; Hydrogen Ion; LysoPA(18:0/0:0); NAD; NADH; Osbondoyl-CoA; PA(18:0/22:5(4Z,7Z,10Z,13Z,16Z)); Phosphate; Stearoyl-CoA; TG(18:0/22:5(4Z,7Z,10Z,13Z,16Z)/18:3(6Z,9Z,12Z)); Water; γ-Linolenoyl-CoA

## Reactions among these elements
1. Dihydroxyacetone phosphate + NADH => Glycerol 3-phosphate + NAD; enzyme: Glycerol-3-phosphate dehydrogenase [NAD(+)], cytoplasmic (GPD1)
2. Stearoyl-CoA + Glycerol 3-phosphate => Coenzyme A + LysoPA(18:0/0:0); enzyme: Glycerol-3-phosphate acyltransferase (GNPAT), glycerol-3-phosphate acyltransferase
3. LysoPA(18:0/0:0) + Osbondoyl-CoA => Coenzyme A + PA(18:0/22:5(4Z,7Z,10Z,13Z,16Z)); enzyme: 1-Acyl-sn-glycerol-3-phosphate acyltransferase (AGPAT1)
4. PA(18:0/22:5(4Z,7Z,10Z,13Z,16Z)) + Water => DG(18:0/22:5(4Z,7Z,10Z,13Z,16Z)/0:0) + Phosphate; enzyme: Phosphatidate phosphatase
5. DG(18:0/22:5(4Z,7Z,10Z,13Z,16Z)/0:0) + γ-Linolenoyl-CoA => TG(18:0/22:5(4Z,7Z,10Z,13Z,16Z)/18:3(6Z,9Z,12Z)) + Coenzyme A; enzyme: Diacylglycerol O-acyltransferase

## References
PMID 16305752, PMID 16276094, PMID 11860120, PMID 19393038, PMID 11827942, PMID 12077321

Pathway: De Novo Triacylglycerol Biosynthesis TG(18:0/22:5(4Z,7Z,10Z,13Z,16Z)/18:3(6Z,9Z,12Z)) (SMP0152457)